# Degradation of aromatic compounds - Pseudomonas aeruginosa YL84
KEGG pathway paeg01220
Organism: Pseudomonas aeruginosa YL84 (Prokaryotes > Bacteria > other Gammaproteobacteria > Pseudomonas)
The steps and any description are KEGG's general ones. This genome's genes are matched to them by orthology.
Class: Pathway map

## Benzoate degradation, benzoate => catechol / methylbenzoate => methylcatechol (module M00551, complete in this genome)
(1) Benzoate => (1R,6S)-1,6-Dihydroxycyclohexa-2,4-diene-1-carboxylate. Benzoate + NADH + H+ + Oxygen <=> (1R,6S)-1,6-Dihydroxycyclohexa-2,4-diene-1-carboxylate + NAD+ (R05621, EC 1.14.12.10). Catalysed by benzoate/toluate 1,2-dioxygenase subunit alpha: AI22_20865; benzoate/toluate 1,2-dioxygenase subunit beta: AI22_20860; benzoate/toluate 1,2-dioxygenase reductase component: AI22_20855.
(2) (1R,6S)-1,6-Dihydroxycyclohexa-2,4-diene-1-carboxylate => Catechol. (1R,6S)-1,6-Dihydroxycyclohexa-2,4-diene-1-carboxylate + NAD+ <=> Catechol + NADH + CO2 + H+ (R00813, EC 1.3.1.25). Catalysed by dihydroxycyclohexadiene carboxylate dehydrogenase: benD (AI22_20850).
(3) New starting compound: Toluate => cis-1,2-Dihydroxy-4-methylcyclohexa-3,5-diene-1-carboxylate. Toluate + Oxygen + NADH + H+ <=> cis-1,2-Dihydroxy-4-methylcyclohexa-3,5-diene-1-carboxylate + NAD+ (R05290, EC 1.14.12.-). Catalysed by benzoate/toluate 1,2-dioxygenase subunit alpha: AI22_20865; benzoate/toluate 1,2-dioxygenase subunit beta: AI22_20860; benzoate/toluate 1,2-dioxygenase reductase component: AI22_20855.
(4) cis-1,2-Dihydroxy-4-methylcyclohexa-3,5-diene-1-carboxylate => 4-Methylcatechol. cis-1,2-Dihydroxy-4-methylcyclohexa-3,5-diene-1-carboxylate + NAD+ <=> 4-Methylcatechol + CO2 + NADH + H+ (R05292, EC 1.3.1.67). Catalysed by dihydroxycyclohexadiene carboxylate dehydrogenase: benD.
(5) New starting compound: o-Toluate => 1,2-Dihydroxy-6-methylcyclohexa-3,5-dienecarboxylate. o-Toluate + Oxygen + NADH + H+ <=> 1,2-Dihydroxy-6-methylcyclohexa-3,5-dienecarboxylate + NAD+ (R05428, EC 1.14.12.-). Catalysed by benzoate/toluate 1,2-dioxygenase subunit alpha: AI22_20865; benzoate/toluate 1,2-dioxygenase subunit beta: AI22_20860; benzoate/toluate 1,2-dioxygenase reductase component: AI22_20855.
(6) 1,2-Dihydroxy-6-methylcyclohexa-3,5-dienecarboxylate => 2,3-Dihydroxytoluene. 1,2-Dihydroxy-6-methylcyclohexa-3,5-dienecarboxylate + NAD+ <=> 2,3-Dihydroxytoluene + NADH + CO2 + H+ (R05314, EC 1.3.1.68). Catalysed by dihydroxycyclohexadiene carboxylate dehydrogenase: benD.
(7) New starting compound: m-Methylbenzoate => 1,6-Dihydroxy-5-methylcyclohexa-2,4-dienecarboxylate. m-Methylbenzoate + NADH + Oxygen + H+ <=> 1,6-Dihydroxy-5-methylcyclohexa-2,4-dienecarboxylate + NAD+ (R05665, EC 1.14.12.-). Catalysed by benzoate/toluate 1,2-dioxygenase subunit alpha: AI22_20865; benzoate/toluate 1,2-dioxygenase subunit beta: AI22_20860; benzoate/toluate 1,2-dioxygenase reductase component: AI22_20855.
(8) 1,6-Dihydroxy-5-methylcyclohexa-2,4-dienecarboxylate => 2,3-Dihydroxytoluene. 1,6-Dihydroxy-5-methylcyclohexa-2,4-dienecarboxylate + NAD+ <=> 2,3-Dihydroxytoluene + CO2 + NADH + H+ (R05309, EC 1.3.1.-). Catalysed by dihydroxycyclohexadiene carboxylate dehydrogenase: benD.

## Homoprotocatechuate degradation, homoprotocatechuate => 2-oxohept-3-enedioate (module M00533, complete in this genome)
(1) 3,4-Dihydroxyphenylacetate => 2-Hydroxy-5-carboxymethylmuconate semialdehyde. 3,4-Dihydroxyphenylacetate + Oxygen <=> 2-Hydroxy-5-carboxymethylmuconate semialdehyde (R03303, EC 1.13.11.15). Catalysed by 3,4-dihydroxyphenylacetate 2,3-dioxygenase: AI22_29415.
(2) 2-Hydroxy-5-carboxymethylmuconate semialdehyde => 5-Carboxymethyl-2-hydroxymuconate. 2-Hydroxy-5-carboxymethylmuconate semialdehyde + NAD+ + H2O <=> 5-Carboxymethyl-2-hydroxymuconate + NADH + H+ (R04418, EC 1.2.1.60). Catalysed by 5-carboxymethyl-2-hydroxymuconic-semialdehyde dehydrogenase: AI22_29410.
(3) 5-Carboxymethyl-2-hydroxymuconate <=> 5-Carboxy-2-oxohept-3-enedioate (R04379, EC 5.3.3.10). Catalysed by 5-carboxymethyl-2-hydroxymuconate isomerase: AI22_17905, AI22_29420.
(4) 5-Carboxy-2-oxohept-3-enedioate => 2-Hydroxyhepta-2,4-dienedioate. 5-Carboxy-2-oxohept-3-enedioate <=> 2-Hydroxyhepta-2,4-dienedioate + CO2 (R04380, EC 4.1.1.68). Catalysed by 5-oxopent-3-ene-1,2,5-tricarboxylate decarboxylase / 2-hydroxyhepta-2,4-diene-1,7-dioate isomerase: AI22_29400, AI22_29405.
(5) 2-Hydroxyhepta-2,4-dienedioate => 2-Oxohept-3-enedioate. 2-Oxohept-3-enedioate <=> 2-Hydroxyhepta-2,4-dienedioate (R04134, EC 5.3.3.-). Catalysed by 5-oxopent-3-ene-1,2,5-tricarboxylate decarboxylase / 2-hydroxyhepta-2,4-diene-1,7-dioate isomerase: AI22_29400, AI22_29405.

## Catechol ortho-cleavage, catechol => 3-oxoadipate (module M00568, complete in this genome)
(1) Catechol => cis,cis-Muconate. Catechol + Oxygen <=> cis,cis-Muconate (R00817, EC 1.13.11.1). Catalysed by catechol 1,2-dioxygenase: AI22_20810.
(2) cis,cis-Muconate <=> (S)-5-Oxo-2,5-dihydrofuran-2-acetate (R06989, EC 5.5.1.1). Catalysed by muconate cycloisomerase: AI22_20820.
(3) (S)-5-Oxo-2,5-dihydrofuran-2-acetate <=> 2-Oxo-2,3-dihydrofuran-5-acetate (R06990, EC 5.3.3.4). Catalysed by muconolactone D-isomerase: AI22_20815.
(4) 2-Oxo-2,3-dihydrofuran-5-acetate => 3-Oxoadipate. 2-Oxo-2,3-dihydrofuran-5-acetate + H2O <=> 3-Oxoadipate (R02991, EC 3.1.1.24). Catalysed by 3-oxoadipate enol-lactonase: AI22_01475, AI22_02755, AI22_24635.

## Further reactions
  4-Hydroxy-2-oxopentanoate => Pyruvate + Acetaldehyde. Acetaldehyde + Pyruvate <=> 4-Hydroxy-2-oxopentanoate (R00750, EC 4.1.3.39). Catalysed by 4-hydroxy 2-oxovalerate aldolase: AI22_13500.
  p-Cumate => cis-2,3-Dihydroxy-2,3-dihydro-p-cumate. p-Cumate + Oxygen + NADH + H+ <=> cis-2,3-Dihydroxy-2,3-dihydro-p-cumate + NAD+ (R05247, EC 1.14.12.25). Catalysed by p-cumate 2,3-dioxygenase subunit alpha: AI22_18505; p-cumate 2,3-dioxygenase subunit beta: AI22_18515.
  4-Methylcatechol => 3-Methyl-cis,cis-hexadienedioate. 4-Methylcatechol + Oxygen <=> 3-Methyl-cis,cis-hexadienedioate (R05299, EC 1.13.11.1). Catalysed by catechol 1,2-dioxygenase: AI22_20810.
  3-Methyl-cis,cis-hexadienedioate <=> 3-Methylmuconolactone (R09229, EC 5.5.1.1). Catalysed by muconate cycloisomerase: AI22_20820.
  Toluate => cis-1,2-Dihydroxy-4-methylcyclohexa-3,5-diene-1-carboxylate. Toluate + Oxygen + NADPH + H+ <=> cis-1,2-Dihydroxy-4-methylcyclohexa-3,5-diene-1-carboxylate + NADP+ (R05291, EC 1.14.12.-). Catalysed by benzoate/toluate 1,2-dioxygenase subunit alpha: AI22_20865; benzoate/toluate 1,2-dioxygenase subunit beta: AI22_20860; benzoate/toluate 1,2-dioxygenase reductase component: AI22_20855.
  cis-1,2-Dihydroxy-4-methylcyclohexa-3,5-diene-1-carboxylate => 4-Methylcatechol. cis-1,2-Dihydroxy-4-methylcyclohexa-3,5-diene-1-carboxylate + NADP+ <=> 4-Methylcatechol + CO2 + NADPH + H+ (R05293, EC 1.3.1.67). Catalysed by dihydroxycyclohexadiene carboxylate dehydrogenase: benD.
  3,4-Dihydroxybenzoate => 3-Carboxy-cis,cis-muconate. 3,4-Dihydroxybenzoate + Oxygen <=> 3-Carboxy-cis,cis-muconate (R01631, EC 1.13.11.3). Catalysed by protocatechuate 3,4-dioxygenase, alpha subunit: AI22_03115; protocatechuate 3,4-dioxygenase, beta subunit: AI22_03120.
  3-Carboxy-cis,cis-muconate => 2-Carboxy-2,5-dihydro-5-oxofuran-2-acetate. 2-Carboxy-2,5-dihydro-5-oxofuran-2-acetate <=> 3-Carboxy-cis,cis-muconate (R03307, EC 5.5.1.2). Catalysed by 3-carboxy-cis,cis-muconate cycloisomerase: AI22_02760.
  2-Carboxy-2,5-dihydro-5-oxofuran-2-acetate => 2-Oxo-2,3-dihydrofuran-5-acetate. 2-Carboxy-2,5-dihydro-5-oxofuran-2-acetate <=> 2-Oxo-2,3-dihydrofuran-5-acetate + CO2 (R03470, EC 4.1.1.44). Catalysed by 4-carboxymuconolactone decarboxylase: AI22_02750, AI22_09720.
  4-Hydroxybenzoate => 3,4-Dihydroxybenzoate. 4-Hydroxybenzoate + Oxygen + NADPH + H+ <=> 3,4-Dihydroxybenzoate + NADP+ + H2O (R01298, EC 1.14.13.2). Catalysed by p-hydroxybenzoate 3-monooxygenase: AI22_02675.
  Benzoate => (1R,6S)-1,6-Dihydroxycyclohexa-2,4-diene-1-carboxylate. Benzoate + NADPH + H+ + Oxygen <=> (1R,6S)-1,6-Dihydroxycyclohexa-2,4-diene-1-carboxylate + NADP+ (R05622, EC 1.14.12.10). Catalysed by benzoate/toluate 1,2-dioxygenase subunit alpha: AI22_20865; benzoate/toluate 1,2-dioxygenase subunit beta: AI22_20860; benzoate/toluate 1,2-dioxygenase reductase component: AI22_20855.
  Phenol => 4-Hydroxybenzoate. 4-Hydroxybenzoate <=> Phenol + CO2 (R01238, EC 4.1.1.61). Catalysed by flavin prenyltransferase: AI22_28880.
  4-Hydroxyphenylacetate => 3,4-Dihydroxyphenylacetate. 4-Hydroxyphenylacetate + Oxygen + NADH + H+ <=> 3,4-Dihydroxyphenylacetate + NAD+ + H2O (R02698, EC 1.14.14.9). Catalysed by 4-hydroxyphenylacetate 3-monooxygenase: AI22_29240; flavin reductase (NADH): hpaC (AI22_29245).
  1-Hydroxymethylnaphthalene => 1-Naphthaldehyde. 1-Hydroxymethylnaphthalene + NAD+ <=> 1-Naphthaldehyde + NADH + H+ (R06917, EC 1.1.1.1). Catalysed by S-(hydroxymethyl)glutathione dehydrogenase / alcohol dehydrogenase: AI22_26640; alcohol dehydrogenase, propanol-preferring: AI22_04670.
  (2-Naphthyl)methanol => 2-Naphthaldehyde. (2-Naphthyl)methanol + NAD+ <=> 2-Naphthaldehyde + NADH + H+ (R06927, EC 1.1.1.1). Catalysed by S-(hydroxymethyl)glutathione dehydrogenase / alcohol dehydrogenase: AI22_26640; alcohol dehydrogenase, propanol-preferring: AI22_04670.
  2-Fluorobenzoate => 6-Fluorocyclohexadiene-cis,cis-1,2-diol-1-carboxylate. 2-Fluorobenzoate + NADH + H+ + Oxygen <=> 6-Fluorocyclohexadiene-cis,cis-1,2-diol-1-carboxylate + NAD+ (R08101, EC 1.14.12.10). Catalysed by benzoate/toluate 1,2-dioxygenase subunit alpha: AI22_20865; benzoate/toluate 1,2-dioxygenase subunit beta: AI22_20860; benzoate/toluate 1,2-dioxygenase reductase component: AI22_20855.
  3-Fluorobenzoate => 5-Fluorocyclohexadiene-cis,cis-1,2-diol-1-carboxylate. 3-Fluorobenzoate + NADH + H+ + Oxygen <=> 5-Fluorocyclohexadiene-cis,cis-1,2-diol-1-carboxylate + NAD+ (R08109, EC 1.14.12.10). Catalysed by benzoate/toluate 1,2-dioxygenase subunit alpha: AI22_20865; benzoate/toluate 1,2-dioxygenase subunit beta: AI22_20860; benzoate/toluate 1,2-dioxygenase reductase component: AI22_20855.
  5-Fluorocyclohexadiene-cis,cis-1,2-diol-1-carboxylate => 4-Fluorocatechol. 5-Fluorocyclohexadiene-cis,cis-1,2-diol-1-carboxylate + NAD+ <=> 4-Fluorocatechol + NADH + CO2 + H+ (R08112, EC 1.3.1.25). Catalysed by dihydroxycyclohexadiene carboxylate dehydrogenase: benD.
  4-Fluorobenzoate => 4-Fluorocyclohexadiene-cis,cis-1,2-diol-1-carboxylate. 4-Fluorobenzoate + NADH + H+ + Oxygen <=> 4-Fluorocyclohexadiene-cis,cis-1,2-diol-1-carboxylate + NAD+ (R08110, EC 1.14.12.10). Catalysed by benzoate/toluate 1,2-dioxygenase subunit alpha: AI22_20865; benzoate/toluate 1,2-dioxygenase subunit beta: AI22_20860; benzoate/toluate 1,2-dioxygenase reductase component: AI22_20855.
  4-Fluorocyclohexadiene-cis,cis-1,2-diol-1-carboxylate => 4-Fluorocatechol. 4-Fluorocyclohexadiene-cis,cis-1,2-diol-1-carboxylate + NAD+ <=> 4-Fluorocatechol + NADH + CO2 + H+ (R08113, EC 1.3.1.25). Catalysed by dihydroxycyclohexadiene carboxylate dehydrogenase: benD.

## Modules complete in this genome
  Homoprotocatechuate degradation, homoprotocatechuate => 2-oxohept-3-enedioate (M00533)
  Benzoate degradation, benzoate => catechol / methylbenzoate => methylcatechol (M00551)
  Catechol ortho-cleavage, catechol => 3-oxoadipate (M00568)
